One subsystem of bin.5.strict (franciscozorrilla/metaGEM), a genome-scale metabolic model of an organism or community that the file does not name: 58 reactions and 12 genes.
The model file names no subsystems; reactions are grouped by the subsystem or pathway that their identifiers have in BiGG, VMH, KEGG or MetaCyc, so a group may be only a fragment of its pathway.

1. N acetyl D mannosamine proton symport
   N-Acetyl-D-mannosamine [extracellular space] + H+ [extracellular space] → N-Acetyl-D-mannosamine [cytosol] + H+ [cytosol]

2. AMP transport inout via proton symport
   AMP [extracellular space] + H+ [extracellular space] ⇌ AMP [cytosol] + H+ [cytosol]

3. L-arabinose transport via ABC system, EC 3.6.3.17
   ATP [cytosol] + H2O [cytosol] + L-Arabinose [extracellular space] → ADP [cytosol] + L-Arabinose [cytosol] + H+ [cytosol] + Phosphate [cytosol]
   Genes: NODE_136_length_4779_cov_3_078535

4. L-arabinose transport via proton symport
   L-Arabinose [extracellular space] + H+ [extracellular space] ⇌ L-Arabinose [cytosol] + H+ [cytosol]

5. L aspartate reversible transport via proton symport
   L-Aspartate [extracellular space] + H+ [extracellular space] ⇌ L-Aspartate [cytosol] + H+ [cytosol]

6. Calcium efflux  via ABC system, EC 3.6.3, 3.6.3.8
   ATP [cytosol] + Calcium [cytosol] + H2O [cytosol] → ADP [cytosol] + H+ [cytosol] + Phosphate [cytosol] + Calcium [extracellular space]
   Genes: NODE_77_length_8912_cov_3_375748

7. Choline transport via ABC system
   ATP [cytosol] + H2O [cytosol] + Choline [extracellular space] → ADP [cytosol] + Choline [cytosol] + H+ [cytosol] + Phosphate [cytosol]
   Genes: NODE_7_length_37403_cov_5_647183

8. Citrulline reversible transport via proton symport
   H+ [extracellular space] + L-Citrulline [extracellular space] ⇌ L-Citrulline [cytosol] + H+ [cytosol]

9. Chloride transport via proton antiport (2:1) (periplasm)
   H+ [cytosol] + 2 Chloride [extracellular space] ⇌ 2 Chloride [cytosol] + H+ [extracellular space]

10. Cobalt transport via ABC system
   ATP [cytosol] + H2O [cytosol] + Co2+ [extracellular space] → ADP [cytosol] + Co2+ [cytosol] + H+ [cytosol] + Phosphate [cytosol]
   Genes: NODE_7_length_37403_cov_5_647183

11. COAt
   CoA [extracellular space] ⇌ CoA [cytosol]

12. Copper export via ATPase, EC 3.6.3.4
   ATP [cytosol] + Cu2+ [cytosol] + H2O [cytosol] → ADP [cytosol] + H+ [cytosol] + Phosphate [cytosol] + Cu2+ [extracellular space]
   Genes: NODE_27_length_18045_cov_3_711228

13. L-cysteine transport via ABC system, EC 3.6.3.21
   ATP [cytosol] + H2O [cytosol] + L-Cysteine [extracellular space] → ADP [cytosol] + L-Cysteine [cytosol] + H+ [cytosol] + Phosphate [cytosol]

14. Dodecanoate transport via proton symport
   Dodecanoate (n-C12:0) [periplasm] + H+ [periplasm] → Dodecanoate (n-C12:0) [cytosol] + H+ [cytosol]

15. Iron (II) transport via ABC system
   ATP [cytosol] + H2O [cytosol] + Fe2+ [extracellular space] → ADP [cytosol] + Fe2+ [cytosol] + H+ [cytosol] + Phosphate [cytosol]
   Genes: NODE_122_length_5423_cov_3_554024 or NODE_37_length_15283_cov_2_621158

16. Ferric iron uptake, plasma membrane
   Fe3+ [extracellular space] → Fe3+ [cytosol]

17. Folate transport via proton simport
   H+ [extracellular space] + Folate [extracellular space] ⇌ H+ [cytosol] + Folate [cytosol]

18. Formate transport in via proton symport
   Formate [extracellular space] + H+ [extracellular space] → Formate [cytosol] + H+ [cytosol]
   Genes: NODE_151_length_4077_cov_3_343113

19. FUMt3
   Fumarate [cytosol] + H+ [extracellular space] → H+ [cytosol] + Fumarate [extracellular space]

20. D-galactose transport via ABC system, EC 3.6.3.17
   ATP [cytosol] + H2O [cytosol] + D-Galactose [extracellular space] → ADP [cytosol] + D-Galactose [cytosol] + H+ [cytosol] + Phosphate [cytosol]

21. Galactitol transport via PEP:Pyr PTS
   Phosphoenolpyruvate [cytosol] + Galactitol [extracellular space] → Galactitol 1-phosphate [cytosol] + Pyruvate [cytosol]

22. D-glucose transport via PEP:Pyr PTS
   Phosphoenolpyruvate [cytosol] + D-Glucose [extracellular space] → D-Glucose 6-phosphate [cytosol] + Pyruvate [cytosol]

23. D-glucuronate transport via proton symport, reversible
   D-Glucuronate [extracellular space] + H+ [extracellular space] ⇌ D-Glucuronate [cytosol] + H+ [cytosol]

24. L-glutamine transport via ABC system, EC 3.6.3.21
   ATP [cytosol] + H2O [cytosol] + L-Glutamine [extracellular space] → ADP [cytosol] + L-Glutamine [cytosol] + H+ [cytosol] + Phosphate [cytosol]
   Genes: NODE_76_length_8984_cov_3_574756

25. L-glutamate transport via ABC system, EC 3.6.3.21
   ATP [cytosol] + H2O [cytosol] + L-Glutamate [extracellular space] → ADP [cytosol] + L-Glutamate [cytosol] + H+ [cytosol] + Phosphate [cytosol]
   Genes: NODE_76_length_8984_cov_3_574756

26. L glutamate transport via proton symport  reversible
   L-Glutamate [extracellular space] + H+ [extracellular space] ⇌ L-Glutamate [cytosol] + H+ [cytosol]

27. Glycine betaine transport via proton symport, reversible
   Glycine betaine [extracellular space] + H+ [extracellular space] ⇌ Glycine betaine [cytosol] + H+ [cytosol]

28. Sn-Glycerol 3-phosphate transport via ABC system, EC 3.6.3.20
   ATP [cytosol] + H2O [cytosol] + Glycerol 3-phosphate [extracellular space] → ADP [cytosol] + Glycerol 3-phosphate [cytosol] + H+ [cytosol] + Phosphate [cytosol]
   Genes: NODE_136_length_4779_cov_3_078535

29. Glycogen transport in
   Glycogen [extracellular space] → Glycogen [cytosol]

30. GMP transport inout via proton symport
   GMP [extracellular space] + H+ [extracellular space] ⇌ GMP [cytosol] + H+ [cytosol]

31. Hexadecanoate transport via proton symport
   H+ [periplasm] + Hexadecanoate (n-C16:0) [periplasm] → H+ [cytosol] + Hexadecanoate (n-C16:0) [cytosol]

32. L-histidine transport via ABC system, EC 3.6.3.21
   ATP [cytosol] + H2O [cytosol] + L-Histidine [extracellular space] → ADP [cytosol] + H+ [cytosol] + L-Histidine [cytosol] + Phosphate [cytosol]

33. Indoleacetaldehyde transport  extracellular
   Indole 3 acetaldehyde [cytosol] ⇌ Indole 3 acetaldehyde [extracellular space]

34. Lactose transport via ABC system (import)
   ATP [cytosol] + H2O [cytosol] + Lactose [extracellular space] → ADP [cytosol] + H+ [cytosol] + Lactose [cytosol] + Phosphate [cytosol]
   Genes: NODE_136_length_4779_cov_3_078535

35. Maltose transport via ABC system, EC 3.6.3.19
   ATP [cytosol] + H2O [cytosol] + Maltose [extracellular space] → ADP [cytosol] + H+ [cytosol] + Maltose [cytosol] + Phosphate [cytosol]
   Genes: NODE_105_length_6227_cov_3_121517

36. MAN1P transport inout via proton symport
   H+ [extracellular space] + D-Mannose 1-phosphate [extracellular space] ⇌ H+ [cytosol] + D-Mannose 1-phosphate [cytosol]

37. L-methionine transport via ABC system
   ATP [cytosol] + H2O [cytosol] + L-Methionine [extracellular space] → ADP [cytosol] + H+ [cytosol] + L-Methionine [cytosol] + Phosphate [cytosol]

38. Nitrite transport in via proton symport, reversible
   H+ [extracellular space] + Nitrite [extracellular space] ⇌ H+ [cytosol] + Nitrite [cytosol]

39. O-antigen unit (O5) translocase
   H+ [periplasm] + Undecaprenyl diphosphate galactose-rhamnose-mannose-abequose-acetyl [cytosol] → H+ [cytosol] + Undecaprenyl diphosphate galactose-rhamnose-mannose-abequose-acetyl [periplasm]

40. O-antigen unit (O5) translocase
   Undecaprenyl diphosphate galactose-rhamnose-mannose-abequose-acetyl [periplasm] → Undecaprenyl diphosphate galactose-rhamnose-mannose-abequose-acetyl [extracellular space]

41. Octadecanoate transport via proton symport
   H+ [periplasm] + Octadecanoate (n-C18:0) [periplasm] → H+ [cytosol] + Octadecanoate (n-C18:0) [cytosol]

42. Octadecenoate transport via proton symport
   H+ [periplasm] + Octadecenoate (n-C18:1) [periplasm] → H+ [cytosol] + Octadecenoate (n-C18:1) [cytosol]

43. L phenylalanine reversible transport via proton symport
   H+ [extracellular space] + L-Phenylalanine [extracellular space] ⇌ H+ [cytosol] + L-Phenylalanine [cytosol]

44. L-proline transport via ABC system
   ATP [cytosol] + H2O [cytosol] + L-Proline [extracellular space] → ADP [cytosol] + H+ [cytosol] + Phosphate [cytosol] + L-Proline [cytosol]
   Genes: NODE_7_length_37403_cov_5_647183

45. Putrescine transport via ABC system, EC 3.6.3.31
   ATP [cytosol] + H2O [cytosol] + Putrescine [extracellular space] → ADP [cytosol] + H+ [cytosol] + Phosphate [cytosol] + Putrescine [cytosol]
   Genes: NODE_7_length_37403_cov_5_647183

46. Riboflavin transport in via proton symport
   H+ [extracellular space] + Riboflavin [extracellular space] → H+ [cytosol] + Riboflavin [cytosol]

47. SKMt2
   H+ [extracellular space] + Shikimate [extracellular space] ⇌ H+ [cytosol] + Shikimate [cytosol]

48. Spermidine transport via ABC system, EC 3.6.3.31
   ATP [cytosol] + H2O [cytosol] + Spermidine [extracellular space] → ADP [cytosol] + H+ [cytosol] + Phosphate [cytosol] + Spermidine [cytosol]
   Genes: NODE_153_length_4027_cov_3_778701 or NODE_7_length_37403_cov_5_647183

49. Sulfate transport via ABC system, EC 3.6.3.25
   ATP [cytosol] + H2O [cytosol] + Sulfate [extracellular space] → ADP [cytosol] + H+ [cytosol] + Phosphate [cytosol] + Sulfate [cytosol]
   Genes: NODE_7_length_37403_cov_5_647183

50. Thymine transport inout via proton symport
   H+ [extracellular space] + Thymine [extracellular space] ⇌ H+ [cytosol] + Thymine [cytosol]

51. Thiosulfate transport via ABC system, EC 3.6.3.25
   ATP [cytosol] + H2O [cytosol] + Thiosulfate [extracellular space] → ADP [cytosol] + H+ [cytosol] + Phosphate [cytosol] + Thiosulfate [cytosol]
   Genes: NODE_7_length_37403_cov_5_647183

52. Tetradecanoate transport via proton symport
   H+ [periplasm] + Tetradecanoate (n-C14:0) [periplasm] → H+ [cytosol] + Tetradecanoate (n-C14:0) [cytosol]

53. L tyrosine reversible transport via proton symport
   H+ [extracellular space] + L-Tyrosine [extracellular space] ⇌ H+ [cytosol] + L-Tyrosine [cytosol]

54. UMP transport in via proton symport
   H+ [extracellular space] + UMP [extracellular space] ⇌ H+ [cytosol] + UMP [cytosol]

55. Zinc transport via ABC system, EC 3.6.3.5
   ATP [cytosol] + H2O [cytosol] + Zinc [extracellular space] → ADP [cytosol] + H+ [cytosol] + Phosphate [cytosol] + Zinc [cytosol]
   Genes: NODE_224_length_1284_cov_2_732303

56. Phosphate transport in/out via three Na+ symporter
   3 Sodium [extracellular space] + Phosphate [extracellular space] → 3 Sodium [cytosol] + Phosphate [cytosol]

57. Acetoin transport via ABC system
   ATP [cytosol] + H2O [cytosol] + R Acetoin [extracellular space] → ADP [cytosol] + H+ [cytosol] + Phosphate [cytosol] + R Acetoin [cytosol]
   Genes: NODE_64_length_10485_cov_3_706136

58. Acetoin efflux  via ABC system
   ATP [cytosol] + H2O [cytosol] + R Acetoin [cytosol] → ADP [cytosol] + H+ [cytosol] + Phosphate [cytosol] + R Acetoin [extracellular space]
   Genes: NODE_64_length_10485_cov_3_706136

Genes: NODE_64_length_10485_cov_3_706136, NODE_136_length_4779_cov_3_078535, NODE_77_length_8912_cov_3_375748, NODE_7_length_37403_cov_5_647183, NODE_27_length_18045_cov_3_711228, NODE_122_length_5423_cov_3_554024, NODE_37_length_15283_cov_2_621158, NODE_151_length_4077_cov_3_343113, NODE_76_length_8984_cov_3_574756, NODE_105_length_6227_cov_3_121517, NODE_153_length_4027_cov_3_778701, NODE_224_length_1284_cov_2_732303

Subsystem: Transport